Terpenoid backbone biosynthesis - Bacillus subtilis subsp. subtilis AG1839
KEGG pathway bsut00900
Organism: Bacillus subtilis subsp. subtilis AG1839 (Prokaryotes > Bacteria > Bacilli > Bacillus)
The steps and any description are KEGG's general ones. This genome's genes are matched to them by orthology.
Class: Metabolism > Metabolism of terpenoids and polyketides

## C5 isoprenoid biosynthesis, non-mevalonate pathway (module M00096, complete in this genome)
Step 1: D-Glyceraldehyde 3-phosphate + Pyruvate <=> 1-Deoxy-D-xylulose 5-phosphate. Pyruvate + D-Glyceraldehyde 3-phosphate <=> 1-Deoxy-D-xylulose 5-phosphate + CO2 (R05636, EC 2.2.1.7). Catalysed by 1-deoxy-D-xylulose-5-phosphate synthase: dxs (BSUB_02602).
Step 2: 1-Deoxy-D-xylulose 5-phosphate => 2-C-Methyl-D-erythritol 4-phosphate. 2-C-Methyl-D-erythritol 4-phosphate + NADP+ <=> 1-Deoxy-D-xylulose 5-phosphate + NADPH + H+ (R05688, EC 1.1.1.267). Catalysed by 1-deoxy-D-xylulose-5-phosphate reductoisomerase: dxr (BSUB_01787).
Step 3: 2-C-Methyl-D-erythritol 4-phosphate => 4-(Cytidine 5'-diphospho)-2-C-methyl-D-erythritol. 2-C-Methyl-D-erythritol 4-phosphate + CTP <=> 4-(Cytidine 5'-diphospho)-2-C-methyl-D-erythritol + Diphosphate (R05633, EC 2.7.7.60). Catalysed by 2-C-methyl-D-erythritol 4-phosphate cytidylyltransferase: ispD (BSUB_00118).
Step 4: 4-(Cytidine 5'-diphospho)-2-C-methyl-D-erythritol => 2-Phospho-4-(cytidine 5'-diphospho)-2-C-methyl-D-erythritol. 4-(Cytidine 5'-diphospho)-2-C-methyl-D-erythritol + ATP <=> 2-Phospho-4-(cytidine 5'-diphospho)-2-C-methyl-D-erythritol + ADP (R05634, EC 2.7.1.148). Catalysed by 4-diphosphocytidyl-2-C-methyl-D-erythritol kinase: ispE (BSUB_00057).
Step 5: 2-Phospho-4-(cytidine 5'-diphospho)-2-C-methyl-D-erythritol => 2-C-Methyl-D-erythritol 2,4-cyclodiphosphate. 2-Phospho-4-(cytidine 5'-diphospho)-2-C-methyl-D-erythritol <=> 2-C-Methyl-D-erythritol 2,4-cyclodiphosphate + CMP (R05637, EC 4.6.1.12). Catalysed by 2-C-methyl-D-erythritol 2,4-cyclodiphosphate synthase: ispF (BSUB_00119).
Step 6: 2-C-Methyl-D-erythritol 2,4-cyclodiphosphate => 1-Hydroxy-2-methyl-2-butenyl 4-diphosphate. 2-C-Methyl-D-erythritol 2,4-cyclodiphosphate + 2 Reduced ferredoxin <=> 1-Hydroxy-2-methyl-2-butenyl 4-diphosphate + H2O + 2 Oxidized ferredoxin (R08689, EC 1.17.7.1). Catalysed by (E)-4-hydroxy-3-methylbut-2-enyl-diphosphate synthase: ispG (BSUB_02684). Alternatively: 1-Hydroxy-2-methyl-2-butenyl 4-diphosphate + H2O + Oxidized flavodoxin <=> 2-C-Methyl-D-erythritol 2,4-cyclodiphosphate + Reduced flavodoxin (R10859, EC 1.17.7.3). Catalysed by (E)-4-hydroxy-3-methylbut-2-enyl-diphosphate synthase: ispG.
Step 7: 1-Hydroxy-2-methyl-2-butenyl 4-diphosphate => Isopentenyl diphosphate. 1-Hydroxy-2-methyl-2-butenyl 4-diphosphate + 2 Reduced ferredoxin + 2 H+ <=> Isopentenyl diphosphate + 2 Oxidized ferredoxin + H2O (R05884, EC 1.17.7.4). Catalysed by 4-hydroxy-3-methylbut-2-en-1-yl diphosphate reductase: ispH (BSUB_02693).
Step 8: Isopentenyl diphosphate <=> Dimethylallyl diphosphate (R01123, EC 5.3.3.2). Catalysed by isopentenyl-diphosphate Delta-isomerase: fni (BSUB_02456).

## C10-C20 isoprenoid biosynthesis, bacteria (module M00364, complete in this genome)
Step 1: Dimethylallyl diphosphate + Isopentenyl diphosphate => Geranyl diphosphate. Dimethylallyl diphosphate + Isopentenyl diphosphate <=> Diphosphate + Geranyl diphosphate (R01658, EC 2.5.1.1). Catalysed by geranylgeranyl diphosphate synthase, type II: ispA (BSUB_02603).
Step 2: Geranyl diphosphate + Isopentenyl diphosphate => trans,trans-Farnesyl diphosphate. Geranyl diphosphate + Isopentenyl diphosphate <=> Diphosphate + trans,trans-Farnesyl diphosphate (R02003, EC 2.5.1.10). Catalysed by geranylgeranyl diphosphate synthase, type II: ispA.
Step 3: trans,trans-Farnesyl diphosphate + Isopentenyl diphosphate => Geranylgeranyl diphosphate. trans,trans-Farnesyl diphosphate + Isopentenyl diphosphate <=> Diphosphate + Geranylgeranyl diphosphate (R02061, EC 2.5.1.29). Catalysed by geranylgeranyl diphosphate synthase, type II: ispA.

## Further reactions
  Acetyl-CoA <=> Acetoacetyl-CoA. 2 Acetyl-CoA <=> CoA + Acetoacetyl-CoA (R00238, EC 2.3.1.9). Catalysed by acetyl-CoA C-acetyltransferase: yhfS (BSUB_01132), mmgA (BSUB_02591).
  trans-Anhydromevalonate 5-phosphate => Isopentenyl phosphate. trans-Anhydromevalonate 5-phosphate <=> Isopentenyl phosphate + CO2 (R12895, EC 4.1.1.126). Catalysed by flavin prenyltransferase: ubiX (BSUB_00412).
  1-Hydroxy-2-methyl-2-butenyl 4-diphosphate => Dimethylallyl diphosphate. Dimethylallyl diphosphate + 2 Oxidized ferredoxin + H2O <=> 1-Hydroxy-2-methyl-2-butenyl 4-diphosphate + 2 Reduced ferredoxin + 2 H+ (R08210, EC 1.17.7.4). Catalysed by 4-hydroxy-3-methylbut-2-en-1-yl diphosphate reductase: ispH.
  trans,trans-Farnesyl diphosphate => di-trans,poly-cis-Undecaprenyl diphosphate. trans,trans-Farnesyl diphosphate + 8 Isopentenyl diphosphate <=> di-trans,poly-cis-Undecaprenyl diphosphate + 8 Diphosphate (R06447, EC 2.5.1.31). Catalysed by undecaprenyl diphosphate synthase: uppS (BSUB_01785).
  trans,trans-Farnesyl diphosphate => all-trans-Heptaprenyl diphosphate. trans,trans-Farnesyl diphosphate + 4 Isopentenyl diphosphate <=> all-trans-Heptaprenyl diphosphate + 4 Diphosphate (R09247, EC 2.5.1.30). Catalysed by heptaprenyl diphosphate synthase component 1: hepS (BSUB_02443); heptaprenyl diphosphate synthase component 2: hepT (BSUB_02441).

## Modules complete in this genome
  C10-C20 isoprenoid biosynthesis, bacteria (M00364)
  C5 isoprenoid biosynthesis, non-mevalonate pathway (M00096)
